One subsystem of EMBL GEMs Actinomyces urogenitalis DSM 15434, a genome-scale metabolic model of Actinomyces urogenitalis DSM 15434: 7 reactions and 7 genes.
The model file names no subsystems; reactions are grouped by the subsystem or pathway that their identifiers have in BiGG, VMH, KEGG or MetaCyc, so a group may be only a fragment of its pathway.

1. Alanyl aminopeptidase (cys-gly), EC 3.4.13.18
   Cys-Gly + H2O -> L-Cysteine + Glycine  (cytosol)
   Genes: WP_006548614.1 or WP_006549844.1

2. Cysteine synthase  Thiosulfate, EC 2.5.1.47, 2.5.1.49, 4.2.99.8
   O-Acetyl-L-serine + Reduced thioredoxin + Thiosulfate <-> Acetate + L-Cysteine + H+ + Sulfite + Oxidized thioredoxin  (cytosol)
   Genes: WP_006548621.1

3. Sulfate adenyltransferase, EC 2.7.7.4
   ATP + GTP + H2O + Sulfate -> Adenosine 5'-phosphosulfate + GDP + Phosphate + Diphosphate  (cytosol)
   Genes: tuf

4. Serine O-acetyltransferase, EC 2.3.1.30
   Acetyl-CoA + L-Serine <-> O-Acetyl-L-serine + CoA  (cytosol)
   Genes: epsC

5. Cysteine synthase, EC 2.5.1.65
   O-Acetyl-L-serine + Hydrogen sulfide -> Acetate + L-Cysteine + H+  (cytosol)
   Genes: WP_006548621.1

6. Cysteine synthase, EC 2.5.1.47, 2.5.1.65
   O-Acetyl-L-serine + Hydrogen sulfide -> Acetate + L-Cysteine  (cytosol)
   Genes: WP_006548621.1

7. O-acetyl-L-serine sulfhydrylase, EC 2.5.1.47
   O-Acetyl-L-serine + Thiosulfate -> Acetate + S-Sulfo-L-cysteine  (cytosol)
   Genes: CYJ26_RS09750 or WP_006548621.1 or rho

Genes: WP_006548621.1, WP_006548614.1, WP_006549844.1, tuf, epsC, CYJ26_RS09750, rho

Subsystem: Cysteine Metabolism